A KEGG organism pathway
Organism: Firmicutes bacterium ASF500 (Prokaryotes > Bacteria > other Bacillota > unclassified Bacillota)
Genes are placed on KEGG's reference pathway by orthology. The organism may not use every step.
Only part of this genome's gene assignments is listed here.

Reaction sequence 1 (genes listed for only part of it)
(1) IMP => Xanthosine 5'-phosphate. IMP + NAD+ + H2O <=> Xanthosine 5'-phosphate + NADH + H+ (R01130, EC 1.1.1.205). Catalysed by IMP dehydrogenase: guaB (N510_000573).
(2) Xanthosine 5'-phosphate => GMP. ATP + Xanthosine 5'-phosphate + Ammonia <=> AMP + Diphosphate + GMP (R01230, EC 6.3.5.2). Catalysed by GMP synthase (glutamine-hydrolysing): guaA (N510_001319), nadE_2 (N510_003119). Alternatively: ATP + Xanthosine 5'-phosphate + L-Glutamine + H2O <=> AMP + Diphosphate + GMP + L-Glutamate (R01231, EC 6.3.5.2). Catalysed by GMP synthase (glutamine-hydrolysing): guaA, nadE_2.
(3) GMP <=> GDP. ATP + GMP <=> ADP + GDP (R00332, EC 2.7.4.8). Catalysed by guanylate kinase: gmk (N510_000486).
(4) GDP <=> GTP. Reaction R00330.

Reaction sequence 2 (genes listed for only part of it)
(1) AMP => IMP. Reaction R00181.
(2) IMP => Inosine. IMP + H2O <=> Inosine + Orthophosphate (R01126, EC 3.1.3.5). Catalysed by 5'-nucleotidase: hdpA (N510_003479).
(3) From the substrate of step 1: AMP => Adenosine. AMP + H2O <=> Adenosine + Orthophosphate (R00183, EC 3.1.3.5). Catalysed by 5'-nucleotidase: hdpA.
(4) Adenosine => Inosine. Adenosine + H2O <=> Inosine + Ammonia (R01560, EC 3.5.4.4). Catalysed by purine-nucleoside/S-methyl-5'-thioadenosine phosphorylase / adenosine deaminase: yfiH (N510_000024).
(5) Inosine <=> Hypoxanthine. Inosine + Orthophosphate <=> Hypoxanthine + alpha-D-Ribose 1-phosphate (R01863, EC 2.4.2.1). Catalysed by purine-nucleoside phosphorylase: punA (N510_001872); purine-nucleoside/S-methyl-5'-thioadenosine phosphorylase / adenosine deaminase: yfiH.
(6) Hypoxanthine => Xanthine. Reaction R01768 or R01769.
(7) Xanthine => Urate. Reaction R02103 or R02107.

Reaction sequence 3 (genes listed for only part of it)
(1) IMP => N6-(1,2-Dicarboxyethyl)-AMP. GTP + IMP + L-Aspartate <=> GDP + Orthophosphate + N6-(1,2-Dicarboxyethyl)-AMP (R01135, EC 6.3.4.4). Catalysed by adenylosuccinate synthase: purA (N510_002800).
(2) N6-(1,2-Dicarboxyethyl)-AMP => AMP. N6-(1,2-Dicarboxyethyl)-AMP <=> Fumarate + AMP (R01083, EC 4.3.2.2). Catalysed by adenylosuccinate lyase: purB (N510_002956).
(3) AMP <=> ADP. ATP + AMP <=> 2 ADP (R00127, EC 2.7.4.3). Catalysed by adenylate kinase: adk (N510_002314).
(4) ADP <=> ATP. Reaction R00331.

Reaction sequence 4 (genes listed for only part of it)
(1) UMP <=> UDP. ATP + UMP <=> ADP + UDP (R00158, EC 2.7.4.22). Catalysed by uridylate kinase: pyrH (N510_000643).
(2) UDP <=> UTP. Reaction R00156.
(3) UTP => CTP. ATP + UTP + Ammonia <=> ADP + Orthophosphate + CTP (R00571, EC 6.3.4.2). Catalysed by CTP synthase: pyrG (N510_001318). Alternatively: ATP + UTP + L-Glutamine + H2O <=> ADP + Orthophosphate + CTP + L-Glutamate (R00573, EC 6.3.4.2). Catalysed by CTP synthase: pyrG.
(4) CTP <=> CDP. Reaction R00570.

Reaction sequence 5 (genes listed for only part of it)
(1) UDP <=> dUDP. Reaction R02018.
(2) dUDP <=> dUTP. Reaction R02331.
(3) dUTP => dUMP. dUTP + H2O <=> dUMP + Diphosphate (R02100, EC 3.6.1.23). Catalysed by dUTP diphosphatase: dut (N510_002288).
(4) dUMP => dTMP. dUMP + 5,10-Methylenetetrahydrofolate <=> Dihydrofolate + dTMP (R02101, EC 2.1.1.45). Catalysed by thymidylate synthase: thyA1 (N510_001511).
(5) dTMP => dTDP. ATP + dTMP <=> ADP + dTDP (R02094, EC 2.7.4.9). Catalysed by dTMP kinase: tmk (N510_003063).
(6) dTDP <=> dTTP. Reaction R02093.

Reaction sequence 6 (genes listed for only part of it)
(1) GMP => Guanosine. GMP + H2O <=> Guanosine + Orthophosphate (R01227, EC 3.1.3.5). Catalysed by 5'-nucleotidase: hdpA.
(2) Guanosine <=> Guanine. Guanosine + Orthophosphate <=> Guanine + alpha-D-Ribose 1-phosphate (R02147, EC 2.4.2.1). Catalysed by purine-nucleoside phosphorylase: punA; purine-nucleoside/S-methyl-5'-thioadenosine phosphorylase / adenosine deaminase: yfiH.
(3) Guanine => Xanthine. Reaction R01676.
(4) Xanthine => Urate. Reaction R02103 or R02107.

Further reactions
- Hypoxanthine => IMP. IMP + Diphosphate <=> Hypoxanthine + 5-Phospho-alpha-D-ribose 1-diphosphate (R01132, EC 2.4.2.8). Catalysed by hypoxanthine phosphoribosyltransferase: hpt (N510_002478).
- dGMP => Deoxyguanosine. dGMP + H2O <=> Deoxyguanosine + Orthophosphate (R01968, EC 3.1.3.5, 3.1.3.89). Catalysed by 5'-nucleotidase: hdpA; 5'-deoxynucleotidase: yfbR (N510_001793).
- Deoxyguanosine <=> Guanine. Deoxyguanosine + Orthophosphate <=> Guanine + 2-Deoxy-D-ribose 1-phosphate (R01969, EC 2.4.2.1). Catalysed by purine-nucleoside phosphorylase: punA.
- Guanine => GMP. GMP + Diphosphate <=> Guanine + 5-Phospho-alpha-D-ribose 1-diphosphate (R01229, EC 2.4.2.22, 2.4.2.8). Catalysed by hypoxanthine phosphoribosyltransferase: hpt; xanthine phosphoribosyltransferase: xpt (N510_002111).
- dGMP <=> dGDP. ATP + dGMP <=> ADP + dGDP (R02090, EC 2.7.4.8). Catalysed by guanylate kinase: gmk.
- Uracil => UMP. UMP + Diphosphate <=> Uracil + 5-Phospho-alpha-D-ribose 1-diphosphate (R00966, EC 2.4.2.9). Catalysed by uracil phosphoribosyltransferase: upp (N510_001105).
- UMP => Uridine. UMP + H2O <=> Uridine + Orthophosphate (R00963, EC 3.1.3.5). Catalysed by 5'-nucleotidase: hdpA.
- Uridine => UMP. ATP + Uridine <=> ADP + UMP (R00964, EC 2.7.1.48). Catalysed by uridine kinase: udk_1 (N510_000314), udk_2 (N510_002437).
- Uridine => UMP. GTP + Uridine <=> GDP + UMP (R00968, EC 2.7.1.48). Catalysed by uridine kinase: udk_1, udk_2.
- Uridine <=> Uracil. Uridine + Orthophosphate <=> Uracil + alpha-D-Ribose 1-phosphate (R01876, EC 2.4.2.3). Catalysed by uridine phosphorylase: udp (N510_001869).
- CMP => Cytidine. CMP + H2O <=> Cytidine + Orthophosphate (R00511, EC 3.1.3.5). Catalysed by 5'-nucleotidase: hdpA.
- Cytidine => CMP. ATP + Cytidine <=> ADP + CMP (R00513, EC 2.7.1.48). Catalysed by uridine kinase: udk_1, udk_2.
- CMP <=> CDP. ATP + CMP <=> ADP + CDP (R00512, EC 2.7.4.25). Catalysed by CMP/dCMP kinase: cmk_1 (N510_000504).
- Cytidine => CMP. GTP + Cytidine <=> GDP + CMP (R00517, EC 2.7.1.48). Catalysed by uridine kinase: udk_1, udk_2.
- Cytidine => Uridine. Cytidine + H2O <=> Uridine + Ammonia (R01878, EC 3.5.4.5). Catalysed by cytidine deaminase: cdd (N510_001870).
- dUMP => dUDP. ATP + dUMP <=> ADP + dUDP (R02098, EC 2.7.4.9). Catalysed by dTMP kinase: tmk.
- dUMP => Deoxyuridine. dUMP + H2O <=> Deoxyuridine + Orthophosphate (R02102, EC 3.1.3.5, 3.1.3.89). Catalysed by 5'-nucleotidase: hdpA; 5'-deoxynucleotidase: yfbR.
- dCMP => Deoxycytidine. dCMP + H2O <=> Deoxycytidine + Orthophosphate (R01664, EC 3.1.3.5, 3.1.3.89). Catalysed by 5'-nucleotidase: hdpA; 5'-deoxynucleotidase: yfbR.
- dCMP <=> dCDP. ATP + dCMP <=> ADP + dCDP (R01665, EC 2.7.4.25). Catalysed by CMP/dCMP kinase: cmk_1.
- Deoxycytidine => Deoxyuridine. Deoxycytidine + H2O <=> Deoxyuridine + Ammonia (R02485, EC 3.5.4.5). Catalysed by cytidine deaminase: cdd.
- dTMP => Thymidine. dTMP + H2O <=> Thymidine + Orthophosphate (R01569, EC 3.1.3.5, 3.1.3.89). Catalysed by 5'-nucleotidase: hdpA; 5'-deoxynucleotidase: yfbR.
- dTTP => dTMP. dTTP + H2O <=> dTMP + Diphosphate (R11323, EC 3.6.1.9, 3.6.1.-). Catalysed by nucleoside triphosphate diphosphatase: mazG (N510_002095); nucleoside triphosphate pyrophosphatase: maf (N510_002283).
- Adenosine <=> Adenine. Adenosine + Orthophosphate <=> Adenine + alpha-D-Ribose 1-phosphate (R01561, EC 2.4.2.1). Catalysed by purine-nucleoside phosphorylase: punA; purine-nucleoside/S-methyl-5'-thioadenosine phosphorylase / adenosine deaminase: yfiH.
- Xanthine => Xanthosine 5'-phosphate. Xanthosine 5'-phosphate + Diphosphate <=> Xanthine + 5-Phospho-alpha-D-ribose 1-diphosphate (R02142, EC 2.4.2.22, 2.4.2.8). Catalysed by hypoxanthine phosphoribosyltransferase: hpt; xanthine phosphoribosyltransferase: xpt.
- Xanthosine 5'-phosphate => Xanthosine. Xanthosine 5'-phosphate + H2O <=> Xanthosine + Orthophosphate (R02719, EC 3.1.3.5). Catalysed by 5'-nucleotidase: hdpA.
- Xanthosine <=> Xanthine. Xanthosine + Orthophosphate <=> Xanthine + alpha-D-Ribose 1-phosphate (R02297, EC 2.4.2.1). Catalysed by purine-nucleoside phosphorylase: punA.
- ATP => AMP. ATP + H2O <=> AMP + Diphosphate (R00087, EC 3.6.1.9). Catalysed by nucleoside triphosphate diphosphatase: mazG.
- ATP => dATP. ATP + Formate <=> dATP + CO2 + H2O (R11634, EC 1.1.98.6). Catalysed by ribonucleoside-triphosphate reductase (formate): nrdD (N510_002740).
- GTP => GMP. GTP + H2O <=> GMP + Diphosphate (R00426, EC 3.6.1.9). Catalysed by nucleoside triphosphate diphosphatase: mazG.
- GTP => dGTP. GTP + Formate <=> dGTP + CO2 + H2O (R11633, EC 1.1.98.6). Catalysed by ribonucleoside-triphosphate reductase (formate): nrdD.
- UTP => UMP. UTP + H2O <=> UMP + Diphosphate (R00662, EC 3.6.1.9, 3.6.1.-). Catalysed by nucleoside triphosphate diphosphatase: mazG; nucleoside triphosphate pyrophosphatase: maf.
- UTP => dUTP. UTP + Formate <=> dUTP + CO2 + H2O (R11635, EC 1.1.98.6). Catalysed by ribonucleoside-triphosphate reductase (formate): nrdD.
- CTP => CMP. CTP + H2O <=> CMP + Diphosphate (R00515, EC 3.6.1.9, 3.6.1.-). Catalysed by nucleoside triphosphate diphosphatase: mazG; nucleoside triphosphate pyrophosphatase: maf.
- CTP => dCTP. CTP + Formate <=> dCTP + CO2 + H2O (R11636, EC 1.1.98.6). Catalysed by ribonucleoside-triphosphate reductase (formate): nrdD.
- XTP => Xanthosine 5'-phosphate. XTP + H2O <=> Xanthosine 5'-phosphate + Diphosphate (R02720, EC 3.6.1.66). Catalysed by XTP/dITP diphosphohydrolase: rdgB (N510_001722).
- dITP => 2'-Deoxyinosine 5'-phosphate. dITP + H2O <=> 2'-Deoxyinosine 5'-phosphate + Diphosphate (R03531, EC 3.6.1.66). Catalysed by XTP/dITP diphosphohydrolase: rdgB.
- 2'-Deoxyinosine 5'-phosphate => Deoxyinosine. 2'-Deoxyinosine 5'-phosphate + H2O <=> Deoxyinosine + Orthophosphate (R12958, EC 3.1.3.5, 3.1.3.89). Catalysed by 5'-nucleotidase: hdpA; 5'-deoxynucleotidase: yfbR.
- Deoxyinosine <=> Hypoxanthine. Deoxyinosine + Orthophosphate <=> Hypoxanthine + 2-Deoxy-D-ribose 1-phosphate (R02748, EC 2.4.2.1). Catalysed by purine-nucleoside phosphorylase: punA.
- dAMP <=> dADP. ATP + dAMP <=> ADP + dADP (R01547, EC 2.7.4.3). Catalysed by adenylate kinase: adk.
- dAMP => Deoxyadenosine. dAMP + H2O <=> Deoxyadenosine + Orthophosphate (R02088, EC 3.1.3.5, 3.1.3.89). Catalysed by 5'-nucleotidase: hdpA; 5'-deoxynucleotidase: yfbR.
- Deoxyadenosine <=> Adenine. Deoxyadenosine + Orthophosphate <=> Adenine + 2-Deoxy-D-ribose 1-phosphate (R02557, EC 2.4.2.1). Catalysed by purine-nucleoside phosphorylase: punA.

The pathway described above: Nucleotide metabolism - Firmicutes bacterium ASF500
KEGG pathway fbs01232
Class: Pathway map
